Pentose phosphate pathway - Anaeromyxobacter dehalogenans 2CP-C
KEGG pathway ade00030
Organism: Anaeromyxobacter dehalogenans 2CP-C (Prokaryotes > Bacteria > Myxococcota > Anaeromyxobacter)
The steps and any description are KEGG's general ones. This genome's genes are matched to them by orthology.
Class: Metabolism > Carbohydrate metabolism

[Pentose phosphate pathway (Pentose phosphate cycle) (module M00004, complete in this genome)]
1) beta-D-Glucose 6-phosphate => D-Glucono-1,5-lactone 6-phosphate. beta-D-Glucose 6-phosphate + NADP+ <=> D-Glucono-1,5-lactone 6-phosphate + NADPH + H+ (R02736, EC 1.1.1.363, 1.1.1.49). Catalysed by glucose-6-phosphate 1-dehydrogenase: Adeh_1439. Alternatively: beta-D-Glucose 6-phosphate + NAD+ <=> D-Glucono-1,5-lactone 6-phosphate + NADH + H+ (R10907, EC 1.1.1.363). Catalysed by glucose-6-phosphate 1-dehydrogenase: Adeh_1439.
2) D-Glucono-1,5-lactone 6-phosphate => 6-Phospho-D-gluconate. D-Glucono-1,5-lactone 6-phosphate + H2O <=> 6-Phospho-D-gluconate (R02035, EC 3.1.1.31). Catalysed by 6-phosphogluconolactonase: Adeh_1440.
3) 6-Phospho-D-gluconate => D-Ribulose 5-phosphate. 6-Phospho-D-gluconate + NADP+ <=> D-Ribulose 5-phosphate + CO2 + NADPH + H+ (R01528, EC 1.1.1.44). Catalysed by 6-phosphogluconate dehydrogenase: Adeh_1438. Alternatively: 6-Phospho-D-gluconate + NAD+ <=> D-Ribulose 5-phosphate + CO2 + NADH + H+ (R10221, EC 1.1.1.343). Catalysed by 6-phosphogluconate dehydrogenase: Adeh_1438.
4) D-Ribulose 5-phosphate <=> D-Xylulose 5-phosphate (R01529, EC 5.1.3.1). Catalysed by ribulose-phosphate 3-epimerase: Adeh_3971.
5) From the product of step 3: D-Ribulose 5-phosphate <=> D-Ribose 5-phosphate. D-Ribose 5-phosphate <=> D-Ribulose 5-phosphate (R01056, EC 5.3.1.6). Catalysed by ribose 5-phosphate isomerase B: Adeh_2745.
6) D-Ribose 5-phosphate + D-Xylulose 5-phosphate <=> Sedoheptulose 7-phosphate + D-Glyceraldehyde 3-phosphate. Sedoheptulose 7-phosphate + D-Glyceraldehyde 3-phosphate <=> D-Ribose 5-phosphate + D-Xylulose 5-phosphate (R01641, EC 2.2.1.1). Catalysed by transketolase: Adeh_0289.
7) Sedoheptulose 7-phosphate + D-Glyceraldehyde 3-phosphate <=> D-Erythrose 4-phosphate + D-Fructose 6-phosphate (R08575, EC 2.2.1.2). Catalysed by transaldolase: Adeh_4063.
8) D-Erythrose 4-phosphate + D-Xylulose 5-phosphate <=> D-Fructose 6-phosphate + D-Glyceraldehyde 3-phosphate. D-Fructose 6-phosphate + D-Glyceraldehyde 3-phosphate <=> D-Erythrose 4-phosphate + D-Xylulose 5-phosphate (R01067, EC 2.2.1.1). Catalysed by transketolase: Adeh_0289.
9) D-Fructose 6-phosphate <=> alpha-D-Glucose 6-phosphate. alpha-D-Glucose 6-phosphate <=> D-Fructose 6-phosphate (R13199, EC 5.3.1.9). Catalysed by glucose-6-phosphate isomerase: Adeh_3080.
10) alpha-D-Glucose 6-phosphate <=> beta-D-Glucose 6-phosphate (R02739, EC 5.3.1.9). Catalysed by glucose-6-phosphate isomerase: Adeh_3080.

[Further reactions]
D-Fructose 6-phosphate => D-Fructose 1,6-bisphosphate. ATP + D-Fructose 6-phosphate <=> ADP + D-Fructose 1,6-bisphosphate (R00756, EC 2.7.1.11). Catalysed by ATP-dependent phosphofructokinase / diphosphate-dependent phosphofructokinase: Adeh_2085.
D-Fructose 1,6-bisphosphate <=> D-Glyceraldehyde 3-phosphate. D-Fructose 1,6-bisphosphate <=> Glycerone phosphate + D-Glyceraldehyde 3-phosphate (R01068, EC 4.1.2.13). Catalysed by fructose-bisphosphate aldolase, class I: Adeh_2510.
D-Ribose 5-phosphate <=> 5-Phospho-alpha-D-ribose 1-diphosphate. ATP + D-Ribose 5-phosphate <=> AMP + 5-Phospho-alpha-D-ribose 1-diphosphate (R01049, EC 2.7.6.1). Catalysed by ribose-phosphate pyrophosphokinase: Adeh_0121.
D-Xylulose 5-phosphate => D-Glyceraldehyde 3-phosphate. D-Xylulose 5-phosphate + Orthophosphate <=> Acetyl phosphate + D-Glyceraldehyde 3-phosphate + H2O (R01621, EC 4.1.2.9). Catalysed by xylulose-5-phosphate/fructose-6-phosphate phosphoketolase: Adeh_3116.
D-Fructose 6-phosphate <=> D-Fructose 1,6-bisphosphate. Diphosphate + D-Fructose 6-phosphate <=> Orthophosphate + D-Fructose 1,6-bisphosphate (R00764, EC 2.7.1.90). Catalysed by ATP-dependent phosphofructokinase / diphosphate-dependent phosphofructokinase: Adeh_2085.
alpha-D-Glucose 6-phosphate <=> beta-D-Fructose 6-phosphate (R02740, EC 5.3.1.9). Catalysed by glucose-6-phosphate isomerase: Adeh_3080.
D-Glycerate => 2-Phospho-D-glycerate. D-Glycerate + ATP <=> 2-Phospho-D-glycerate + ADP (R08572, EC 2.7.1.165). Catalysed by glycerate 2-kinase: Adeh_3968.
D-Ribose <=> D-Ribose 5-phosphate. ATP + D-Ribose <=> ADP + D-Ribose 5-phosphate (R01051, EC 2.7.1.15). Catalysed by ribokinase: Adeh_0498.
alpha-D-Ribose 1-phosphate <=> D-Ribose 5-phosphate (R01057, EC 5.4.2.2, 5.4.2.7). Catalysed by phosphoglucomutase: Adeh_2029; phosphopentomutase: Adeh_0905; phosphomannomutase / phosphoglucomutase: Adeh_0160.
2-Deoxy-D-ribose 1-phosphate <=> 2-Deoxy-D-ribose 5-phosphate (R02749, EC 5.4.2.7). Catalysed by phosphopentomutase: Adeh_0905.
2-Deoxy-D-ribose 5-phosphate <=> D-Glyceraldehyde 3-phosphate. 2-Deoxy-D-ribose 5-phosphate <=> D-Glyceraldehyde 3-phosphate + Acetaldehyde (R01066, EC 4.1.2.4). Catalysed by deoxyribose-phosphate aldolase: Adeh_0904.
Deoxyribose <=> 2-Deoxy-D-ribose 5-phosphate. 2-Deoxy-D-ribose 5-phosphate + ADP <=> Deoxyribose + ATP (R02750, EC 2.7.1.15). Catalysed by ribokinase: Adeh_0498.

[Modules complete in this genome]
Pentose phosphate pathway (Pentose phosphate cycle) (M00004)
PRPP biosynthesis, ribose-5P => PRPP (M00005)
Pentose phosphate pathway, oxidative phase, glucose-6P => ribulose-5P (M00006)
Pentose phosphate pathway, non-oxidative phase, fructose-6P => ribose-5P (M00007)
